One subsystem of Path2Models BMID000000141848, a genome-scale metabolic model of Jannaschia sp. (strain CCS1): 13 reactions and 16 genes.
The model assigns no subsystems; reactions are grouped by the KEGG pathway of their KEGG reaction, so a group may be only a fragment of its pathway. Arrows are two-way because the pipeline did not curate directions.

1. ATP:FMN adenylyltransferase, EC 2.7.7.2
   H(+) + ATP + flavin mononucleotide <-> diphosphate(3-) + FAD  (intracellular)
   Genes: Jann_3365 or MetaCyc_GI1R_3402_MONOMER

2. GTP 7,8-8,9-dihydrolase (diphosphate-forming), EC 3.5.4.25
   3 H2O + GTP <-> 2 H(+) + diphosphate(3-) + formate + 2,5-diamino-4-hydroxy-6-(5-phosphonatoribosylamino)pyrimidine(3-)  (intracellular)
   Genes: Jann_0416 or Jann_3414 or MetaCyc_GI1R_421_MONOMER or MetaCyc_GI1R_1872_MONOMER or MetaCyc_GI1R_3452_MONOMER

3. 2,5-Diamino-6-hydroxy-4-(5-phosphoribosylamino)-pyrimidine 2-aminohydrolase, EC 3.5.4.26
   H(+) + H2O + 2,5-diamino-4-hydroxy-6-(5-phosphonatoribosylamino)pyrimidine(3-) <-> NH4(+) + 5-amino-6-(5-phospho-D-ribosylamino)uracil  (intracellular)
   Genes: Jann_3421 or MetaCyc_GI1R_3459_MONOMER

4. 5-amino-6-(5-phosphoribitylamino)uracil:NADP+ 1'-oxidoreductase, EC 1.1.1.193
   H(+) + 5-amino-6-(5-phospho-D-ribosylamino)uracil + NADPH <-> 5-amino-6-(5-phospho-D-ribitylamino)uracil + NADP(+)  (intracellular)
   Genes: Jann_3421 or MetaCyc_GI1R_3459_MONOMER

5. R07280, EC 3.1.3.-
   5-amino-6-(D-ribitylamino)uracil + phosphate <-> 5-amino-6-(5-phospho-D-ribitylamino)uracil + H2O  (intracellular)

6. FMNH2:NADP+ oxidoreductase, EC 1.5.1.-, 1.5.1.29, 1.5.1.38, 1.5.1.39
   2 H(+) + flavin mononucleotide + NADPH <-> FMNH2 + NADP(+)  (intracellular)
   Genes: MetaCyc_GI1R_139_MONOMER or MetaCyc_GI1R_2120_MONOMER

7. FMNH2:NAD+ oxidoreductase, EC 1.5.1.-, 1.5.1.29, 1.5.1.39, 1.5.1.41, 1.5.1.42
   2 H(+) + NADH(2-) + flavin mononucleotide <-> FMNH2 + NAD(+)  (intracellular)
   Genes: MetaCyc_GI1R_1540_MONOMER

8. D-ribulose 5-phosphate formate-lyase (L-3,4-dihydroxybutan-2-one 4-phosphate-forming), EC 4.1.99.12
   H(+) + 1-deoxy-L-glycero-tetrulose 4-phosphate + formate <-> D-ribulose 5-phosphate(2-)  (intracellular)
   Genes: Jann_3414 or MetaCyc_GI1R_3452_MONOMER

9. ATP:riboflavin 5'-phosphotransferase, EC 2.7.1.26
   H(+) + flavin mononucleotide + ADP <-> riboflavin + ATP  (intracellular)
   Genes: Jann_3365 or MetaCyc_GI1R_3402_MONOMER

10. 6,7-Dimethyl-8-(1-D-ribityl)lumazine:6,7-dimethyl-8-(1-D-ribityl)lumazine 2,3-butanediyltransferase, EC 2.5.1.9
   H(+) + riboflavin + 5-amino-6-(D-ribitylamino)uracil <-> H(+) + 2 6,7-dimethyl-8-(1-D-ribityl)lumazine  (intracellular)
   Genes: Jann_3417 or MetaCyc_GI1R_3455_MONOMER

11. 5-amino-6-(D-ribitylamino)uracil butanedionetransferase, EC 2.5.1.78, 2.5.1.9
   H(+) + 6,7-dimethyl-8-(1-D-ribityl)lumazine + 2 H2O + phosphate <-> H(+) + 1-deoxy-L-glycero-tetrulose 4-phosphate + 5-amino-6-(D-ribitylamino)uracil  (intracellular)
   Genes: Jann_3413 or MetaCyc_GI1R_3451_MONOMER

12. CTP:riboflavin 5'-phosphotransferase, EC 2.7.1.161
   H(+) + CDP + flavin mononucleotide <-> riboflavin + CTP(3-)  (intracellular)
   Genes: Jann_3365

13. GTP 8,9-hydrolase (phosphate-forming), EC 3.5.4.29
   3 H2O + GTP <-> 2 H(+) + 2-amino-5-formylamino-6-(1-D-ribosylamino)pyrimidin-4(3H)-one 5'-phosphate + 2 phosphate  (intracellular)
   Genes: MetaCyc_GI1R_1872_MONOMER

Subsystem: Riboflavin metabolism